Thiamine metabolism in Olsenella uli DSM 7084
Subsystem of Olsenella_uli_DSM_7084_SEED_model (Waschina/gapseqEval), a genome-scale metabolic model of Olsenella uli DSM 7084. It holds 4 reactions and 2 genes.
The model file names no subsystems; reactions are grouped by the subsystem or pathway that their identifiers have in BiGG, VMH, KEGG or MetaCyc, so a group may be only a fragment of its pathway.

1. Thiamin hydrolase (rxn01537_c0), EC 3.5.99.2
   H2O + Thiamin → H+ + Toxopyrimidine + 4-Methyl-5--2-hydroxyethyl-thiazole  (cytosol_0)
   Genes: fig|633147.4.peg.1701

2. 1-Deoxy-D-xylulose-5-phosphate pyruvate-lyase (carboxylating) (rxn03909_c0), EC 2.2.1.7
   Pyruvate + H+ + Glyceraldehyde3-phosphate → CO2 + 1-deoxy-D-xylulose5-phosphate  (cytosol_0)
   Genes: fig|633147.4.peg.807

3. ATP:thiamin-phosphate phosphotransferase (rxn00438_c0), EC 2.7.4.16
   ATP + Thiamine phosphate + H+ → ADP + TPP  (cytosol_0)
   Genes: unknown gene

4. ATP thiamine diphosphotransferase (rxn00440_c0), EC 2.7.6.2
   Thiamin + ATP → AMP + H+ + TPP  (cytosol_0)
   Genes: unknown gene

Genes: fig|633147.4.peg.1701, fig|633147.4.peg.807